One subsystem of Path2Models BMID000000142288, a genome-scale metabolic model of Riemerella anatipestifer RA-CH-1: 1 reaction and 1 gene.
The model assigns no subsystems; reactions are grouped by the KEGG pathway of their KEGG reaction, so a group may be only a fragment of its pathway. Arrows are two-way because the pipeline did not curate directions.

1. dTDPglucose 4,6-hydro-lyase, EC 4.2.1.46
   H2O + dTDP-4-dehydro-6-deoxy-alpha-D-glucose ⇌ dTDP-alpha-D-glucose  (intracellular)
   Genes: B739_1139

Subsystem: Biosynthesis of vancomycin group antibiotics